A KEGG organism pathway
Organism: Chlamydia trachomatis RC-J/943 (Prokaryotes > Bacteria > Chlamydiota > Chlamydia)
Genes are placed on KEGG's reference pathway by orthology. The organism may not use every step.

Reactions
* L-Tyrosine => L-Tyrosyl-tRNA(Tyr). ATP + L-Tyrosine + tRNA(Tyr) <=> AMP + Diphosphate + L-Tyrosyl-tRNA(Tyr) (R02918, EC 6.1.1.1). Catalysed by tyrosyl-tRNA synthetase: CTRC943_00325.
* L-Alanine => L-Alanyl-tRNA. ATP + L-Alanine + tRNA(Ala) <=> AMP + Diphosphate + L-Alanyl-tRNA (R03038, EC 6.1.1.7). Catalysed by alanyl-tRNA synthetase: alaS (CTRC943_03960).
* L-Arginine => L-Arginyl-tRNA(Arg). ATP + L-Arginine + tRNA(Arg) <=> AMP + Diphosphate + L-Arginyl-tRNA(Arg) (R03646, EC 6.1.1.19). Catalysed by arginyl-tRNA synthetase: argS (CTRC943_02375).
* L-Asparaginyl-tRNA(Asn) => L-Aspartyl-tRNA(Asn). L-Asparaginyl-tRNA(Asn) + L-Glutamate + Orthophosphate + ADP <=> L-Aspartyl-tRNA(Asn) + L-Glutamine + ATP + H2O (R04212, EC 6.3.5.6). Catalysed by aspartyl-tRNA(Asn)/glutamyl-tRNA(Gln) amidotransferase subunit A: gatA (CTRC943_00020); aspartyl-tRNA(Asn)/glutamyl-tRNA(Gln) amidotransferase subunit B: gatB (CTRC943_00025); aspartyl-tRNA(Asn)/glutamyl-tRNA(Gln) amidotransferase subunit C: gatC (CTRC943_00015).
* L-Cysteine => L-Cysteinyl-tRNA(Cys). ATP + L-Cysteine + tRNA(Cys) <=> AMP + Diphosphate + L-Cysteinyl-tRNA(Cys) (R03650, EC 6.1.1.16). Catalysed by cysteinyl-tRNA synthetase: cysS (CTRC943_04140).
* Glutaminyl-tRNA => L-Glutamyl-tRNA(Gln). Glutaminyl-tRNA + L-Glutamate + Orthophosphate + ADP <=> L-Glutamyl-tRNA(Gln) + L-Glutamine + ATP + H2O (R03905, EC 6.3.5.7). Catalysed by aspartyl-tRNA(Asn)/glutamyl-tRNA(Gln) amidotransferase subunit A: gatA; aspartyl-tRNA(Asn)/glutamyl-tRNA(Gln) amidotransferase subunit B: gatB; aspartyl-tRNA(Asn)/glutamyl-tRNA(Gln) amidotransferase subunit C: gatC.
* Glycine => Glycyl-tRNA(Gly). ATP + Glycine + tRNA(Gly) <=> AMP + Diphosphate + Glycyl-tRNA(Gly) (R03654, EC 6.1.1.14). Catalysed by glycyl-tRNA synthetase: CTRC943_04220.
* L-Histidine => L-Histidyl-tRNA(His). ATP + L-Histidine + tRNA(His) <=> AMP + Diphosphate + L-Histidyl-tRNA(His) (R03655, EC 6.1.1.21). Catalysed by histidyl-tRNA synthetase: hisS (CTRC943_02850).
* L-Isoleucine => L-Isoleucyl-tRNA(Ile). ATP + L-Isoleucine + tRNA(Ile) <=> AMP + Diphosphate + L-Isoleucyl-tRNA(Ile) (R03656, EC 6.1.1.5). Catalysed by isoleucyl-tRNA synthetase: ileS (CTRC943_00100).
* L-Leucine => L-Leucyl-tRNA. ATP + L-Leucine + tRNA(Leu) <=> AMP + Diphosphate + L-Leucyl-tRNA (R03657, EC 6.1.1.4). Catalysed by leucyl-tRNA synthetase: leuS (CTRC943_01070).
* L-Lysine => L-Lysyl-tRNA. ATP + L-Lysine + tRNA(Lys) <=> AMP + Diphosphate + L-Lysyl-tRNA (R03658, EC 6.1.1.6). Catalysed by lysyl-tRNA synthetase, class II: lysS (CTRC943_04135).
* L-Methionine => L-Methionyl-tRNA. ATP + L-Methionine + tRNA(Met) <=> AMP + Diphosphate + L-Methionyl-tRNA (R03659, EC 6.1.1.10). Catalysed by methionyl-tRNA synthetase: CTRC943_00165.
* L-Methionyl-tRNA + 10-Formyltetrahydrofolate <=> Tetrahydrofolate + N-Formylmethionyl-tRNA (R03940, EC 2.1.2.9). Catalysed by methionyl-tRNA formyltransferase: fmt (CTRC943_02785).
* L-Phenylalanine => L-Phenylalanyl-tRNA(Phe). ATP + L-Phenylalanine + tRNA(Phe) <=> AMP + Diphosphate + L-Phenylalanyl-tRNA(Phe) (R03660, EC 6.1.1.20). Catalysed by phenylalanyl-tRNA synthetase alpha chain: pheS (CTRC943_04455); phenylalanyl-tRNA synthetase beta chain: pheT (CTRC943_02485).
* L-Proline => L-Prolyl-tRNA(Pro). ATP + L-Proline + tRNA(Pro) <=> AMP + Diphosphate + L-Prolyl-tRNA(Pro) (R03661, EC 6.1.1.15). Catalysed by prolyl-tRNA synthetase: CTRC943_02040.
* L-Serine => L-Seryl-tRNA(Ser). ATP + L-Serine + tRNA(Ser) <=> AMP + Diphosphate + L-Seryl-tRNA(Ser) (R03662, EC 6.1.1.11). Catalysed by seryl-tRNA synthetase: CTRC943_03855.
* L-Threonine => L-Threonyl-tRNA(Thr). ATP + L-Threonine + tRNA(Thr) <=> AMP + Diphosphate + L-Threonyl-tRNA(Thr) (R03663, EC 6.1.1.3). Catalysed by threonyl-tRNA synthetase: thrS (CTRC943_03045).
* L-Tryptophan => L-Tryptophanyl-tRNA(Trp). ATP + L-Tryptophan + tRNA(Trp) <=> AMP + Diphosphate + L-Tryptophanyl-tRNA(Trp) (R03664, EC 6.1.1.2). Catalysed by tryptophanyl-tRNA synthetase: CTRC943_03065.
* L-Valine => L-Valyl-tRNA(Val). ATP + L-Valine + tRNA(Val) <=> AMP + Diphosphate + L-Valyl-tRNA(Val) (R03665, EC 6.1.1.9). Catalysed by valyl-tRNA synthetase: valS (CTRC943_01545).
* L-Aspartate => L-Aspartyl-tRNA(Asp). tRNA(Asp) + L-Aspartate + ATP <=> L-Aspartyl-tRNA(Asp) + Diphosphate + AMP (R05577, EC 6.1.1.12). Catalysed by aspartyl-tRNA synthetase: aspS (CTRC943_02845).
* L-Glutamate => L-Glutamyl-tRNA(Glu). tRNA(Glu) + L-Glutamate + ATP <=> L-Glutamyl-tRNA(Glu) + Diphosphate + AMP (R05578, EC 6.1.1.17). Catalysed by glutamyl-tRNA synthetase: gltX (CTRC943_02320).
* L-Serine => L-Seryl-tRNA(Sec). ATP + L-Serine + tRNA(Sec) <=> AMP + Diphosphate + L-Seryl-tRNA(Sec) (R08218, EC 6.1.1.11). Catalysed by seryl-tRNA synthetase: CTRC943_03855.

Other genes on the map
* CTRC943_t04750: tRNA-Ala [K14218]
* CTRC943_t04712: tRNA-Ala [K14218]
* CTRC943_t04736: tRNA-Arg [K14219]
* CTRC943_t04752: tRNA-Arg [K14219]
* CTRC943_t04746: tRNA-Arg [K14219]
* CTRC943_t04702: tRNA-Asn [K14220]
* CTRC943_t04718: tRNA-Asp [K14221]
* CTRC943_t04766: tRNA-Cys [K14222]
* CTRC943_t04768: tRNA-Gln [K14223]
* CTRC943_t04758: tRNA-Glu [K14224]
* CTRC943_t04760: tRNA-Gly [K14225]
* CTRC943_t04762: tRNA-Gly [K14225]
* CTRC943_t04764: tRNA-His [K14226]
* CTRC943_t04710: tRNA-Ile [K14227]
* CTRC943_t04734: tRNA-Leu [K14228]
* CTRC943_t04742: tRNA-Leu [K14228]
* CTRC943_t04744: tRNA-Leu [K14228]
* CTRC943_t04738: tRNA-Leu [K14228]
* CTRC943_t04774: tRNA-Leu [K14228]
* CTRC943_t04756: tRNA-Lys [K14229]
* CTRC943_t04714: tRNA-Met [K14230]
* CTRC943_t04726: tRNA-Met [K14230]
* CTRC943_t04716: tRNA-Met [K14230]
* CTRC943_t04732: tRNA-Phe [K14231]
* CTRC943_t04748: tRNA-Pro [K14232]
* CTRC943_t04704: tRNA-Pro [K14232]
* CTRC943_t04728: tRNA-Ser [K14233]
* CTRC943_t04730: tRNA-Ser [K14233]
* CTRC943_t04772: tRNA-Ser [K14233]
* CTRC943_t04740: tRNA-Ser [K14233]
* CTRC943_t04754: tRNA-Thr [K14234]
* CTRC943_t04706: tRNA-Thr [K14234]
* CTRC943_t04724: tRNA-Thr [K14234]
* CTRC943_t04722: tRNA-Trp [K14235]
* CTRC943_t04708: tRNA-Tyr [K14236]
* CTRC943_t04720: tRNA-Val [K14237]
* CTRC943_t04770: tRNA-Val [K14237]

This pathway is Aminoacyl-tRNA biosynthesis - Chlamydia trachomatis RC-J/943.
KEGG pathway ctcj00970
Class: Genetic Information Processing > Translation
